One subsystem of Achromobacter xylosoxidans GCF_002192695.1 (cristalzucsd/Achromobacter_xylosoxidans), a genome-scale metabolic model of Achromobacter xylosoxidans: 40 reactions and 3 genes.
The model file names no subsystems; reactions are grouped by the subsystem or pathway that their identifiers have in BiGG, VMH, KEGG or MetaCyc, so a group may be only a fragment of its pathway.

1. DsbA protein reoxidation reaction (aerobic)
   Periplasmic protein disulfide isomerase I (reduced) [periplasm] + Ubiquinone-8 [cytoplasm] → Ubiquinol-8 [cytoplasm] + Periplasmic protein disulfide isomerase I (oxidized) [periplasm]
   Genes: G_WP_088140166__46__1 [WP_088140166.1] and G_WP_088143661__46__1 [WP_088143661.1]

2. gg4abut transport via diffusion
   Gamma-glutamyl-gamma aminobutyric acid [extracellular] ⇌ Gamma-glutamyl-gamma aminobutyric acid [periplasm]

3. gg4abut transport via diffusion
   Gamma-glutamyl-gamma aminobutyric acid [periplasm] ⇌ Gamma-glutamyl-gamma aminobutyric acid [cytoplasm]

4. acglu transport via diffusion
   N-Acetyl-L-glutamate [extracellular] ⇌ N-Acetyl-L-glutamate [periplasm]

5. acglu transport via diffusion
   N-Acetyl-L-glutamate [periplasm] ⇌ N-Acetyl-L-glutamate [cytoplasm]

6. glu__D transport via diffusion
   D-Glutamate [extracellular] ⇌ D-Glutamate [periplasm]

7. glu__D transport via diffusion
   D-Glutamate [periplasm] ⇌ D-Glutamate [cytoplasm]

8. Hydroxylamine transport via diffusion
   Hydroxylamine [extracellular] → Hydroxylamine [periplasm]

9. Hydroxylamine transport via diffusion
   Hydroxylamine [periplasm] → Hydroxylamine [cytoplasm]

10. Dipeptide transport via ABC system gly asp
   ATP [cytoplasm] + H2O [cytoplasm] + Gly asp L [extracellular] → H+ [cytoplasm] + ADP [cytoplasm] + Phosphate [cytoplasm] + Gly asp L [periplasm]

11. Dipeptide transport via diffusion
   Gly asp L [periplasm] → Gly asp L [cytoplasm]

12. Dipeptide transport via ABC system gly glu
   ATP [cytoplasm] + H2O [cytoplasm] + Gly glu L [extracellular] → H+ [cytoplasm] + ADP [cytoplasm] + Phosphate [cytoplasm] + Gly glu L [periplasm]

13. Dipeptide transport via diffusion
   Gly glu L [periplasm] → Gly glu L [cytoplasm]

14. Dipeptide transport via ABC system ala gly
   ATP [cytoplasm] + H2O [cytoplasm] + L alanylglycine [extracellular] → H+ [cytoplasm] + ADP [cytoplasm] + Phosphate [cytoplasm] + L alanylglycine [periplasm]

15. L_alagly transport via diffusion
   L alanylglycine [periplasm] → L alanylglycine [cytoplasm]

16. Dipeptide transport via ABC system gly pro L
   ATP [cytoplasm] + H2O [cytoplasm] + Gly pro L [extracellular] → H+ [cytoplasm] + ADP [cytoplasm] + Phosphate [cytoplasm] + Gly pro L [periplasm]

17. gly_pro__L transport via diffusion
   Gly pro L [periplasm] → Gly pro L [cytoplasm]

18. Dipeptide transport via ABC system ala asp
   ATP [cytoplasm] + H2O [cytoplasm] + Ala L asp L [extracellular] → H+ [cytoplasm] + ADP [cytoplasm] + Phosphate [cytoplasm] + Ala L asp L [periplasm]

19. ala_L_asp__L transport via diffusion
   Ala L asp L [periplasm] → Ala L asp L [cytoplasm]

20. Dipeptide transport via ABC system ala gln
   ATP [cytoplasm] + H2O [cytoplasm] + Ala Gln [extracellular] → H+ [cytoplasm] + ADP [cytoplasm] + Phosphate [cytoplasm] + Ala Gln [periplasm]

21. ala_L_gln__L transport via diffusion
   Ala Gln [periplasm] → Ala Gln [cytoplasm]

22. Dipeptide transport via ABC system ala glu
   ATP [cytoplasm] + H2O [cytoplasm] + Ala L glu L [extracellular] → H+ [cytoplasm] + ADP [cytoplasm] + Phosphate [cytoplasm] + Ala L glu L [periplasm]

23. ala_L_glu__L transport via diffusion
   Ala L glu L [periplasm] → Ala L glu L [cytoplasm]

24. Dipeptide transport via ABC system ala his
   ATP [cytoplasm] + H2O [cytoplasm] + Ala His [extracellular] → H+ [cytoplasm] + ADP [cytoplasm] + Phosphate [cytoplasm] + Ala His [periplasm]

25. ala_L_his__L transport via diffusion
   Ala His [periplasm] → Ala His [cytoplasm]

26. Dipeptide transport via ABC system ala leu
   ATP [cytoplasm] + H2O [cytoplasm] + Ala Leu [extracellular] → H+ [cytoplasm] + ADP [cytoplasm] + Phosphate [cytoplasm] + Ala Leu [periplasm]

27. ala_L_leu__L transport via diffusion
   Ala Leu [periplasm] → Ala Leu [cytoplasm]

28. Dipeptide transport via ABC system ala thr
   ATP [cytoplasm] + H2O [cytoplasm] + Ala L Thr L [extracellular] → H+ [cytoplasm] + ADP [cytoplasm] + Phosphate [cytoplasm] + Ala L Thr L [periplasm]

29. ala_L_Thr__L transport via diffusion
   Ala L Thr L [periplasm] → Ala L Thr L [cytoplasm]

30. Dipeptide transport via ABC system gly asn
   ATP [cytoplasm] + H2O [cytoplasm] + Gly asn L [extracellular] → H+ [cytoplasm] + ADP [cytoplasm] + Phosphate [cytoplasm] + Gly asn L [periplasm]

31. gly_asn__L transport via diffusion
   Gly asn L [periplasm] → Gly asn L [cytoplasm]

32. Dipeptide transport via ABC system gly gln
   ATP [cytoplasm] + H2O [cytoplasm] + Gly Gln [extracellular] → H+ [cytoplasm] + ADP [cytoplasm] + Phosphate [cytoplasm] + Gly Gln [periplasm]

33. gly_gln__L transport via diffusion
   Gly Gln [periplasm] → Gly Gln [cytoplasm]

34. Dipeptide transport via ABC system gly met
   ATP [cytoplasm] + H2O [cytoplasm] + Gly Met [extracellular] → H+ [cytoplasm] + ADP [cytoplasm] + Phosphate [cytoplasm] + Gly Met [periplasm]

35. gly_met__L transport via diffusion
   Gly Met [periplasm] → Gly Met [cytoplasm]

36. Dipeptide transport via ABC system met ala
   ATP [cytoplasm] + H2O [cytoplasm] + Met L ala L [extracellular] → H+ [cytoplasm] + ADP [cytoplasm] + Phosphate [cytoplasm] + Met L ala L [periplasm]

37. met_L_ala__L transport via diffusion
   Met L ala L [periplasm] → Met L ala L [cytoplasm]

38. Ammonia monooxygenase
   2 H+ [cytoplasm] + Ammonium [periplasm] + Ubiquinol-8 [cytoplasm] + O2 [periplasm] → H2O [periplasm] + 3 H+ [periplasm] + Ubiquinone-8 [cytoplasm] + Hydroxylamine [periplasm]
   Genes: G_WP_088143521__46__1 [WP_088143521.1]

39. Cytochrome bc1 complex III
   2 H+ [cytoplasm] + Ubiquinol-8 [cytoplasm] + 2 oxidized cytochrome c [periplasm] → 4 H+ [periplasm] + Ubiquinone-8 [cytoplasm] + 2 reduced cytochrome c [periplasm]

40. Cytochrome c oxidase terminal oxidase
   4 H+ [cytoplasm] + 0.5 O2 [cytoplasm] + 2 reduced cytochrome c [periplasm] → 2 H+ [periplasm] + H2O [cytoplasm] + 2 oxidized cytochrome c [periplasm]

Subsystem: Transport